1658109.0 (lanl/friendlyNets): biotin biosynthesis I
Organism: Candidatus Stoquefichus sp. SB1
5 reactions and 3 genes.
The model file names no subsystems; reactions are grouped by the subsystem or pathway that their identifiers have in BiGG, VMH, KEGG or MetaCyc, so a group may be only a fragment of its pathway.

1. 3-oxo-glutaryl-[acp] methyl ester synthase
   Malonyl-acp-methyl-ester + Malonyl-acyl-carrierprotein- ⇌ CO2 + ACP + 3-Ketoglutaryl-ACP-methyl-ester  (cytosol)
   Genes: WP_050636329.1

2. 3-oxo-glutaryl-[acp] methyl ester reductase, EC 1.1.1.100
   3-Ketoglutaryl-ACP-methyl-ester + NADPH + H+ ⇌ 3-Hydroxyglutaryl-ACP-methyl-ester + NADP  (cytosol)
   Genes: WP_050636328.1

3. RXN-11477, EC 4.2.1.59
   3-Hydroxyglutaryl-ACP-methyl-ester → Enoylglutaryl-ACP-methyl-esters + H2O  (cytosol)
   Genes: WP_050636330.1

4. 3-oxo-pimeloyl-[acp] methyl ester reductase, EC 1.1.1.100
   3-Ketopimeloyl-ACP-methyl-esters + NADPH + H+ ⇌ NADP + 3-hydroxypimeloyl-ACP-methyl-esters  (cytosol)
   Genes: WP_050636328.1

5. RXN-11481, EC 4.2.1.59
   3-hydroxypimeloyl-ACP-methyl-esters → Enoylpimeloyl-ACP-methyl-esters + H2O  (cytosol)
   Genes: WP_050636330.1

Genes: WP_050636328.1, WP_050636330.1, WP_050636329.1